One subsystem of 997 (emmaatlls/git_repository_emma), a genome-scale metabolic model of an organism or community that the file does not name: 148 reactions and 15 genes.
The model file names no subsystems; reactions are grouped by the subsystem or pathway that their identifiers have in BiGG, VMH, KEGG or MetaCyc, so a group may be only a fragment of its pathway.

- 3-Hydroxypentoyl-CoA + NADP+ → 3 Oxopentanoyl CoA + H+ + NADPH in the cytosol. 3R 3 Hydroxypentanoyl CoA reductase, encoded by HOBPFJ_05317.
- 3 Oxopentanoyl CoA + CoA → Acetyl-CoA + Propanoyl-CoA in the cytosol. 3 Oxopentanoyl CoA thiolase, encoded by HOBPFJ_05318.
- Acetyl-CoA + 8 H+ + 3 Malonyl CoA + 6 NADPH → 3 CO2 + 4 CoA + 2 H2O + 6 NADP+ + Octanoate (n-C8:0) in the cytosol. Fatty acid synthase  n C80   lumped reaction (EC 2.3.1.85), encoded by HOBPFJ_00546 and HOBPFJ_04447.
- 3 H+ + Malonyl CoA + 2 NADPH + Octanoate (n-C8:0) → CO2 + CoA + Decanoate (n-C10:0) + H2O + 2 NADP+ in the cytosol. Fatty acid synthase  n C100 (EC 2.3.1.85), encoded by HOBPFJ_00546 and HOBPFJ_04447.
- Decanoate (n-C10:0) + 3 H+ + Malonyl CoA + 2 NADPH → CO2 + CoA + Dodecanoate (n-C12:0) + H2O + 2 NADP+ in the cytosol. Fatty acid synthase  n C120 (EC 2.3.1.85), encoded by HOBPFJ_00546 and HOBPFJ_04447.
- Dodecanoate (n-C12:0) + 3 H+ + Malonyl CoA + 2 NADPH → CO2 + CoA + H2O + 2 NADP+ + Tetradecanoate (n-C14:0) in the cytosol. Fatty acid synthase  n C140 (EC 2.3.1.85), encoded by HOBPFJ_00546 and HOBPFJ_04447.
- 3 H+ + Malonyl CoA + 2 NADPH + Tetradecanoate (n-C14:0) → CO2 + CoA + H2O + Hexadecanoate (n-C16:0) + 2 NADP+ in the cytosol. Fatty acid synthase  n C160 (EC 2.3.1.85), encoded by HOBPFJ_00546 and HOBPFJ_04447.
- 3 H+ + Hexadecanoate (n-C16:0) + Malonyl CoA + 2 NADPH → CO2 + CoA + H2O + 2 NADP+ + Octadecanoate (n-C18:0) in the cytosol. Fatty acid synthase  n C180 (EC 2.3.1.85), encoded by HOBPFJ_00546 and HOBPFJ_04447.
- 4 H+ + Hexadecanoate (n-C16:0) + Malonyl CoA + 3 NADPH + O2 → CO2 + CoA + 3 H2O + 3 NADP+ + Octadecenoate (n-C18:1) in the cytosol. Fatty acid synthase  n C181, encoded by HOBPFJ_00546 and HOBPFJ_04447.
- 4 H+ + Malonyl CoA + 3 NADPH + O2 + Tetradecanoate (n-C14:0) → CO2 + CoA + 3 H2O + Hexadecenoate (n-C16:1) + 3 NADP+ in the cytosol. Fatty acid synthase  n C161, encoded by HOBPFJ_00546 and HOBPFJ_04447.
- ATP + CoA + Dodecanoate (n-C12:0) → AMP + Dodecanoyl-CoA (n-C12:0CoA) + Diphosphate in the cytosol. Long-Chain-Fatty-Acid Coenzyme A Ligase, encoded by HOBPFJ_02487 or HOBPFJ_02488.
- FAD + Octadecenoyl-CoA (n-C18:1CoA) ⇌ FADH2 + Trans cis octadeca 2 9 dienoyl CoA in the cytosol. Acyl CoA dehydrogenase  acyl CoA dehydrogenase  oleicyl CoA   C181d9, encoded by HOBPFJ_00003.
- S 3 hydroxy 9Z octadecenyl CoA ⇌ H2O + Trans cis octadeca 2 9 dienoyl CoA in the cytosol. 3 hydroxyacyl CoA dehydratase  3 hydroxy  9Z  octadecenyl CoA, encoded by HOBPFJ_00982 or HOBPFJ_05317.
- 3 hydroxy 11Z octadecenyl CoA ⇌ H2O + Trans cis octadeca 2 11 dienoyl CoA in the cytosol. 3 hydroxyacyl CoA dehydratase  3 hydroxy  11Z  octadecenyl CoA, encoded by HOBPFJ_00982 or HOBPFJ_05317.
- FAD + Vaccenyl coenzyme A ⇌ FADH2 + Trans cis octadeca 2 11 dienoyl CoA in the cytosol. Acyl CoA dehydrogenase  vaccenyl CoA, encoded by HOBPFJ_00003.
- S 3 hydroxy 9Z hexadecenyl CoA ⇌ H2O + (E)-hexadec-2-enoyl-CoA in the cytosol. 3 hydroxyacyl CoA dehydratase  3 hydroxy  9Z  hexadecenyl CoA, encoded by HOBPFJ_00982 or HOBPFJ_05317.
- FAD + Hexadecenoyl-CoA (n-C16:1CoA) ⇌ FADH2 + (E)-hexadec-2-enoyl-CoA in the cytosol. Acyl CoA dehydrogenase  cis hexadec 9 enoyl CoA, encoded by HOBPFJ_00003.
- S 3 hydroxy 7Z tetradecenyl CoA ⇌ H2O + Trans cis tetradeca 2 7 dienoyl CoA in the cytosol. 3 hydroxyacyl CoA dehydratase  3 hydroxy  7Z  tetradecenyl CoA, encoded by HOBPFJ_00982 or HOBPFJ_05317.
- FAD + Tetradecenoyl-CoA (n-C14:1CoA) ⇌ FADH2 + Trans cis tetradeca 2 7 dienoyl CoA in the cytosol. Acyl CoA dehydrogenase  cis tetradec 7 enoyl CoA, encoded by HOBPFJ_00003.
- S 3 hydroxy 5Z dodedecenyl CoA ⇌ Trans cis dodedeca 2 5 dienoyl CoA + H2O in the cytosol. 3 hydroxyacyl CoA dehydratase  3 hydroxy  5Z  dodedecenyl CoA, encoded by HOBPFJ_00982 or HOBPFJ_05317.
- Cis dodedec 5 enoyl CoA + FAD + H+ ⇌ Trans cis dodedeca 2 5 dienoyl CoA + FADH2 in the cytosol. Acyl CoA dehydrogenase  cis dodedec 5 enoyl CoA  C121d5, encoded by HOBPFJ_00003.
- S 3 hydroxy 7Z hexadecenyl CoA ⇌ H2O + Trans cis hexadeca 2 7 dienoyl CoA in the cytosol. 3 hydroxyacyl CoA dehydratase  3 hydroxy  7Z  hexadecenyl CoA, encoded by HOBPFJ_00982 or HOBPFJ_05317.
- FAD + Cis hexadec 7 enoyl CoA ⇌ FADH2 + Trans cis hexadeca 2 7 dienoyl CoA in the cytosol. Acyl CoA dehydrogenase  cis hexadec 7 enoyl CoA, encoded by HOBPFJ_00003.
- 3-hydroxy-(5Z)-dodecenoyl-CoA ⇌ H2O + Trans cis tetradeca 2 5 dienoyl CoA in the cytosol. 3 hydroxyacyl CoA dehydratase  3 hydroxy  5Z  tetradecenyl CoA, encoded by HOBPFJ_00982 or HOBPFJ_05317.
- FAD + Cis tetradec 5 enoyl CoATetradecenoyl CoA n C141d5CoA ⇌ FADH2 + Trans cis tetradeca 2 5 dienoyl CoA in the cytosol. Acyl CoA dehydrogenase  cis tetradec 5 enoyl CoA, encoded by HOBPFJ_00003.
- S 3 hydroxy 6Z octadecenyl CoA ⇌ H2O + Trans cis octadeca 2 6 dienoyl CoA in the cytosol. 3 hydroxyacyl CoA dehydratase  3 hydroxy  6Z  octadecenyl CoA, encoded by HOBPFJ_00982 or HOBPFJ_05317.
- FAD + Petroselenic coenzyme A + 2 H+ ⇌ FADH2 + Trans cis octadeca 2 6 dienoyl CoA in the cytosol. Acyl CoA dehydrogenase  petroselenyl CoA, encoded by HOBPFJ_00003.
- S 3 hydroxy 4Z hexadecenyl CoA ⇌ H2O + Trans cis hexadeca 2 4 dienoyl CoA in the cytosol. 3 hydroxyacyl CoA dehydratase  3 hydroxy  4Z  hexadecenyl CoA, encoded by HOBPFJ_00982 or HOBPFJ_05317.
- FAD + Cis hexadec 4 enoyl CoA + H+ ⇌ FADH2 + Trans cis hexadeca 2 4 dienoyl CoA in the cytosol. Acyl CoA dehydrogenase  cis hexadec 4 enoyl CoA, encoded by HOBPFJ_00003.
- S 3 hydroxy 9Z 12Z octadecedienyl CoA ⇌ H2O + Trans cis cis octadeca 2 9 12 trienoyl CoA in the cytosol. 3 hydroxyacyl CoA dehydratase  3 hydroxy  9Z 12Z  octadec dienyl CoA, encoded by HOBPFJ_00982 or HOBPFJ_05317.
- FAD + Linoleic coenzyme A ⇌ FADH2 + Trans cis cis octadeca 2 9 12 trienoyl CoA + 2 H+ in the cytosol. Acyl CoA dehydrogenase  linoleic coenzyme A, encoded by HOBPFJ_00003.
- 3-hydroxy-(7Z,10Z)-hexadecadienoyl-CoA ⇌ H2O + Trans cis cis hexadeca 2 7 10 trienoyl CoA in the cytosol. 3 hydroxyacyl CoA dehydratase  3 hydroxy  7Z 10Z  hexadec dienyl CoA, encoded by HOBPFJ_00982 or HOBPFJ_05317.
- FAD + Cis cis hexadec 7 10 dienoyl CoA ⇌ FADH2 + Trans cis cis hexadeca 2 7 10 trienoyl CoA in the cytosol. Acyl CoA dehydrogenase  cis cis hexadec 7 10 dienoyl CoA, encoded by HOBPFJ_00003.
- S 3 hydroxy 5Z 8Z tetradecedienyl CoA ⇌ H2O + Trans cis cis tetradec 2 5 8 trienoyl CoA in the cytosol. 3 hydroxyacyl CoA dehydratase  3 hydroxy  5Z 8Z  tetradec dienyl CoA, encoded by HOBPFJ_00982 or HOBPFJ_05317.
- FAD + Cis cis tetradec 5 8 dienoyl CoA ⇌ FADH2 + Trans cis cis tetradec 2 5 8 trienoyl CoA in the cytosol. Acyl CoA dehydrogenase  cis cis tetradec 5 8 dienoyl CoA, encoded by HOBPFJ_00003.
- S 3 hydroxy 6Z dodedecenyl CoA ⇌ Trans cis dodedec 2 6 dienoyl CoA + H2O in the cytosol. 3 hydroxyacyl CoA dehydratase  3 hydroxy  6Z  dodedecenyl CoA, encoded by HOBPFJ_00982 or HOBPFJ_05317.
- 3 Hydroxy 4Z decenoyl CoA ⇌ 2 trans 4 cis decadienoyl CoA + H2O in the cytosol. 3 hydroxyacyl CoA dehydratase  3 hydroxy  4Z  decenyl CoA, encoded by HOBPFJ_00982 or HOBPFJ_05317.
- 2 trans 4 cis decadienoyl CoA + H+ + NADPH → Trans-Dec-2-enoyl-CoA + NADP+ in the cytosol. 2 4 dienoyl CoA reductase, encoded by HOBPFJ_01700.
- 4 cis decenoyl CoA + FAD + 2 H+ ⇌ 2 trans 4 cis decadienoyl CoA + FADH2 in the cytosol. Acyl CoA dehydrogenase  4 cis decenoyl CoA, encoded by HOBPFJ_00003.
- ATP + CoA + Tetradecenoate (n-C14:1) → AMP + Diphosphate + Tetradecenoyl-CoA (n-C14:1CoA) in the cytosol. Fatty acid  CoA ligase  tetradecenoate (EC 6.2.1.3), encoded by HOBPFJ_02487 or HOBPFJ_02488.
- ATP [cytosol] + CoA [cytosol] + H+ [periplasm] + Vaccenic acid [periplasm] → AMP [cytosol] + H+ [cytosol] + Diphosphate [cytosol] + Vaccenyl coenzyme A [cytosol]. Fatty acid CoA ligase  octadecenoate transport via vectoral Co A coupling, encoded by HOBPFJ_01256 or HOBPFJ_02487 or HOBPFJ_02488.
- H2O + Vaccenyl coenzyme A → CoA + H+ + Vaccenic acid in the cytosol. Palmitoyl Coenzyme A Hydrolase, encoded by HOBPFJ_03012.
- ATP [cytosol] + CoA [cytosol] + H+ [periplasm] + Petroselaidic acid [periplasm] → AMP [cytosol] + H+ [cytosol] + Diphosphate [cytosol] + Petroselenic coenzyme A [cytosol]. Fatty acid CoA ligase  petroselenic acid transport via vectoral Co A coupling, encoded by HOBPFJ_01256 or HOBPFJ_02487 or HOBPFJ_02488.
- ATP [cytosol] + CoA [cytosol] + H+ [periplasm] + Linoleic acid (all cis C18:2) n-6 [periplasm] → AMP [cytosol] + H+ [cytosol] + Linoleic coenzyme A [cytosol] + Diphosphate [cytosol]. Fatty acid CoA ligase  linoleic acid transport via vectoral Co A coupling, encoded by HOBPFJ_01256 or HOBPFJ_02487 or HOBPFJ_02488.
- H2O + Linoleic coenzyme A → CoA + H+ + Linoleic acid (all cis C18:2) n-6 in the cytosol. Linoleoyl-CoA hydrolase (18:2(9Z,12Z)) (EC 3.1.2.2), encoded by HOBPFJ_03012.
- ATP + CoA + Hexanoate (n-C6:0) → AMP + Hexanoyl-CoA (n-C6:0CoA) + Diphosphate in the cytosol. Fatty acid  CoA ligase  hexanoate, encoded by HOBPFJ_02487 or HOBPFJ_02488.
- ATP [cytosol] + CoA [cytosol] + H+ [periplasm] + Heptanoate [periplasm] → AMP [cytosol] + H+ [cytosol] + Heptanoyl-COA [cytosol] + Diphosphate [cytosol]. Fatty acid  CoA ligase  heptanoate transport via vectoral Co A coupling, encoded by HOBPFJ_01256 or HOBPFJ_02487 or HOBPFJ_02488.
- FAD + Heptanoyl-COA + 2 H+ ⇌ FADH2 + Hep 2 enoyl CoA in the cytosol. Acyl CoA dehydrogenase  heptanoyl CoA, encoded by HOBPFJ_00003.
- H2O + Hep 2 enoyl CoA ⇌ 3 Hydroxyheptanoyl CoA in the cytosol. 3 hydroxyacyl CoA dehydratase  3 hydroxyheptanoyl CoA, encoded by HOBPFJ_00982 or HOBPFJ_05317.
- 3 Hydroxyheptanoyl CoA + NAD+ → 3 oxoheptanoyl CoA + H+ + NADH in the cytosol. 3 hydroxyacyl CoA dehydrogenase   3 oxoheptaryl CoA, encoded by HOBPFJ_00979 or HOBPFJ_05317.
- 3 oxoheptanoyl CoA + CoA → Acetyl-CoA + Pentanoyl-CoA in the cytosol. Acetyl CoA C acyltransferase  3 oxoheptaryl CoA, encoded by HOBPFJ_00980 or HOBPFJ_05318.
- H2O + Pentanoyl-CoA → CoA + H+ + Pentanoate in the cytosol. Fatty acid CoA thioesterase  pentanoate, encoded by HOBPFJ_03012.
- ATP + CoA + Pentanoate → AMP + Diphosphate + Pentanoyl-CoA in the cytosol. Fatty acid  CoA ligase  pentanoate, encoded by HOBPFJ_02487 or HOBPFJ_02488.
- H2O + Heptanoyl-COA → CoA + H+ + Heptanoate in the cytosol. Fatty acid CoA thioesterase  heptanoate, encoded by HOBPFJ_03012.
- ATP + CoA + Heptanoate → AMP + Heptanoyl-COA + Diphosphate in the cytosol. Acyl-CoA synthetase (7:0), encoded by HOBPFJ_02487 or HOBPFJ_02488.
- ATP [cytosol] + CoA [cytosol] + H+ [periplasm] + Nonanoate [periplasm] → AMP [cytosol] + H+ [cytosol] + Nonanoyl CoA [cytosol] + Diphosphate [cytosol]. Fatty acid  CoA ligase  nonanoic acid transport via vectoral Co A coupling, encoded by HOBPFJ_01256 or HOBPFJ_02487 or HOBPFJ_02488.
- FAD + Nonanoyl CoA ⇌ FADH2 + Nona 2 enoyl CoA + 2 H+ in the cytosol. Acyl CoA dehydrogenase  nonanoyl CoA, encoded by HOBPFJ_00003.
- H2O + Nona 2 enoyl CoA ⇌ 3 Hydroxynonanoyl CoA in the cytosol. 3 hydroxyacyl CoA dehydratase  3 hydroxynonanoyl CoA, encoded by HOBPFJ_00982 or HOBPFJ_05317.
- 3 Hydroxynonanoyl CoA + NAD+ → 3 Oxononanoyl CoA + H+ + NADH in the cytosol. 3 hydroxyacyl CoA dehydrogenase  3 oxononaryl CoA, encoded by HOBPFJ_00979 or HOBPFJ_05317.
- 3 Oxononanoyl CoA + CoA → Acetyl-CoA + Heptanoyl-COA in the cytosol. Acetyl CoA C acyltransferase  3 oxononaryl CoA, encoded by HOBPFJ_00980 or HOBPFJ_05318.
- H2O + Nonanoyl CoA → CoA + H+ + Nonanoate in the cytosol. Fatty acid CoA thioesterase  nonanoate, encoded by HOBPFJ_03012.
- ATP + CoA + Nonanoate → AMP + Nonanoyl CoA + Diphosphate in the cytosol. Fatty acid  CoA ligase  nonanoic acid, encoded by HOBPFJ_02487 or HOBPFJ_02488.
- ATP [cytosol] + CoA [cytosol] + H+ [periplasm] + 10 Phenyldecanoic acid [periplasm] → AMP [cytosol] + H+ [cytosol] + Phenyl Decanoyl CoA Phe C100CoA [cytosol] + Diphosphate [cytosol]. Fatty acid  CoA ligase  Phenyl decanoate transport via vectoral Co A coupling, encoded by HOBPFJ_01256 or HOBPFJ_02487 or HOBPFJ_02488.
- FAD + Phenyl Decanoyl CoA Phe C100CoA + 2 H+ ⇌ FADH2 + Phenyl deca 2 enoyl CoA in the cytosol. Acyl CoA dehydrogenase  Phenyldecanoyl CoA, encoded by HOBPFJ_00003 or HOBPFJ_03285.
- H2O + Phenyl deca 2 enoyl CoA ⇌ 3 Hydroxyphenyldecanoyl CoA in the cytosol. 3 hydroxyacyl CoA dehydratase  3 hydroxyphenyldecanoyl CoA, encoded by HOBPFJ_00982 or HOBPFJ_05317.
- 3 Hydroxyphenyldecanoyl CoA + NAD+ → 3 Oxophenyldecanoyl CoA + H+ + NADH in the cytosol. 3 hydroxyacyl CoA dehydrogenase  3 oxophenydecanoyl CoA, encoded by HOBPFJ_05317.
- 3 Oxophenyldecanoyl CoA + CoA → Acetyl-CoA + Phenyl Octanoyl CoA Phe C80CoA in the cytosol. Acetyl CoA C acyltransferase  3 oxophenyldecanoyl CoA, encoded by HOBPFJ_05318.
- FAD + Phenyl Octanoyl CoA Phe C80CoA + 2 H+ ⇌ FADH2 + Phenyl octa 2 enoyl CoA in the cytosol. Acyl CoA dehydrogenase  Phenyloctanoyl CoA, encoded by HOBPFJ_00003 or HOBPFJ_03285.
- H2O + Phenyl octa 2 enoyl CoA ⇌ 3 Hydroxyphenyloctanoyl CoA in the cytosol. 3 hydroxyacyl CoA dehydratase  3 hydroxyphenyloctanoyl CoA, encoded by HOBPFJ_00982 or HOBPFJ_05317.
- 3 Hydroxyphenyloctanoyl CoA + NAD+ → 3 Oxophenyloctanoyl CoA + H+ + NADH in the cytosol. 3 hydroxyacyl CoA dehydrogenase  3 oxophenyoctanoyl CoA, encoded by HOBPFJ_05317.
- 3 Oxophenyloctanoyl CoA + CoA → Acetyl-CoA + Phenyl Hexanoyl CoA Phe C160CoA in the cytosol. Acetyl CoA C acyltransferase  3 oxophenyloctanoyl CoA, encoded by HOBPFJ_05318.
- FAD + Phenyl Hexanoyl CoA Phe C160CoA + 2 H+ ⇌ FADH2 + Phenyl hexa 2 enoyl CoA in the cytosol. Acyl CoA dehydrogenase  Phenylhexanoyl CoA, encoded by HOBPFJ_00003 or HOBPFJ_03285.
- H2O + Phenyl hexa 2 enoyl CoA ⇌ 3 Hydroxyphenylhexanoyl CoA in the cytosol. 3 hydroxyacyl CoA dehydratase  3 hydroxyphenylhexanoyl CoA, encoded by HOBPFJ_00982 or HOBPFJ_05317.
- 3 Hydroxyphenylhexanoyl CoA + NAD+ → 3 Oxophenylhexanoyl CoA + H+ + NADH in the cytosol. 3 hydroxyacyl CoA dehydrogenase  3 oxophenyhexanoyl CoA, encoded by HOBPFJ_05317.
- 3 Oxophenylhexanoyl CoA + CoA → Acetyl-CoA + 4 Phenyl butyryl CoA Phe C4CoA in the cytosol. Acetyl CoA C acyltransferase  3 oxophenylhexanoyl CoA, encoded by HOBPFJ_05318.
- FAD + 4 Phenyl butyryl CoA Phe C4CoA + 2 H+ ⇌ FADH2 + 4 Phenyl but 2 enoyl CoA in the cytosol. Acyl CoA dehydrogenase  Phenylbutyryl CoA, encoded by HOBPFJ_00003 or HOBPFJ_03285.
- H2O + 4 Phenyl but 2 enoyl CoA ⇌ 3 Hydroxyphenylbutanoyl CoA in the cytosol. 3 hydroxyacyl CoA dehydratase  3 hydroxyphenylbutyryl CoA, encoded by HOBPFJ_00982 or HOBPFJ_05317.
- 3 Hydroxyphenylbutanoyl CoA + NAD+ → 3 Oxophenylbutanoyl CoA + H+ + NADH in the cytosol. 3 hydroxyacyl CoA dehydrogenase  3 oxophenybutyryl CoA, encoded by HOBPFJ_05317.
- 3 Oxophenylbutanoyl CoA + CoA → Acetyl-CoA + Phenylacetyl-CoA in the cytosol. Acetyl CoA C acyltransferase  3 oxophenylbutyryl CoA, encoded by HOBPFJ_05318.
- ATP [cytosol] + CoA [cytosol] + H+ [periplasm] + 5 phenylvaleric acid [periplasm] → AMP [cytosol] + H+ [cytosol] + Diphosphate [cytosol] + Phenyl Pentanoyl CoA Phe C50CoA [cytosol]. Fatty acid  CoA ligase  Phenyl pentanoate transport via vectoral Co A coupling, encoded by HOBPFJ_01256 or HOBPFJ_02487 or HOBPFJ_02488.
- FAD + Phenyl Pentanoyl CoA Phe C50CoA + 2 H+ ⇌ FADH2 + Phenyl pent 2 enoyl CoA in the cytosol. Acyl CoA dehydrogenase  Phenylpentanoyl CoA, encoded by HOBPFJ_00003 or HOBPFJ_03285.
- H2O + Phenyl pent 2 enoyl CoA ⇌ 3 Hydroxyphenylpentanoyl CoA in the cytosol. 3 hydroxyacyl CoA dehydratase  3 hydroxyphenylpentanoyl CoA, encoded by HOBPFJ_00982 or HOBPFJ_05317.
- 3 Hydroxyphenylpentanoyl CoA + NAD+ → 3 Oxophenylpentanoyl CoA + H+ + NADH in the cytosol. 3 hydroxyacyl CoA dehydrogenase  3 oxophenypentanoyl CoA, encoded by HOBPFJ_05317.
- 3 Oxophenylpentanoyl CoA + CoA → Acetyl-CoA + 3 Phenyl propionyl CoA Phe C30 CoA in the cytosol. Acetyl CoA C acyltransferase  3 oxophenylpentaoyl CoA, encoded by HOBPFJ_05318.
- FAD + 3 Phenyl propionyl CoA Phe C30 CoA + 2 H+ ⇌ Cinnamoyl CoA + FADH2 in the cytosol. Acyl CoA dehydrogenase  Phenylpropionyl CoA, encoded by HOBPFJ_00003 or HOBPFJ_03285.
- Cinnamoyl CoA + H2O → Trans-Cinnamate + CoA + H+ in the cytosol. Cinnamoyl CoA Hydrolase, no gene assigned.
- ATP [cytosol] + CoA [cytosol] + H+ [periplasm] + 6 Phenylhexanoic acid [periplasm] → AMP [cytosol] + H+ [cytosol] + Phenyl Hexanoyl CoA Phe C160CoA [cytosol] + Diphosphate [cytosol]. Fatty acid  CoA ligase  Phenyl hexanoate transport via vectoral Co A coupling, encoded by HOBPFJ_01256 or HOBPFJ_02487 or HOBPFJ_02488.
- ATP [cytosol] + CoA [cytosol] + H+ [periplasm] + 7 Phenylheptanoic acid [periplasm] → AMP [cytosol] + H+ [cytosol] + Phenyl Heptanoyl CoA Phe C70CoA [cytosol] + Diphosphate [cytosol]. Fatty acid  CoA ligase  Phenyl heptanoate transport via vectoral Co A coupling, encoded by HOBPFJ_01256 or HOBPFJ_02487 or HOBPFJ_02488.
- FAD + Phenyl Heptanoyl CoA Phe C70CoA + 2 H+ ⇌ FADH2 + Phenyl hepta 2 enoyl CoA in the cytosol. Acyl CoA dehydrogenase  Phenylheptanoyl CoA, encoded by HOBPFJ_00003 or HOBPFJ_03285.
- H2O + Phenyl hepta 2 enoyl CoA ⇌ 3 Hydroxyphenylheptanoyl CoA in the cytosol. 3 hydroxyacyl CoA dehydratase  3 hydroxyphenylheptanoyl CoA, encoded by HOBPFJ_00982 or HOBPFJ_05317.
- 3 Hydroxyphenylheptanoyl CoA + NAD+ → 3 Oxophenylheptanoyl CoA + H+ + NADH in the cytosol. 3 hydroxyacyl CoA dehydrogenase  3 oxophenyheptanoyl CoA, encoded by HOBPFJ_05317.
- 3 Oxophenylheptanoyl CoA + CoA → Acetyl-CoA + Phenyl Pentanoyl CoA Phe C50CoA in the cytosol. Acetyl CoA C acyltransferase  3 oxophenylheptanoyl CoA, encoded by HOBPFJ_05318.
- ATP [cytosol] + CoA [cytosol] + H+ [periplasm] + 8 Phenyloctanoic acid [periplasm] → AMP [cytosol] + H+ [cytosol] + Phenyl Octanoyl CoA Phe C80CoA [cytosol] + Diphosphate [cytosol]. Fatty acid  CoA ligase  Phenyl octanoate transport via vectoral Co A coupling, encoded by HOBPFJ_01256 or HOBPFJ_02487 or HOBPFJ_02488.
- ATP [cytosol] + CoA [cytosol] + H+ [periplasm] + 9 Phenylnonanoic acid [periplasm] → AMP [cytosol] + H+ [cytosol] + Phenyl nonanoyl CoA Phe C90CoA [cytosol] + Diphosphate [cytosol]. Fatty acid  CoA ligase  Phenyl nonanoate transport via vectoral Co A coupling, encoded by HOBPFJ_01256 or HOBPFJ_02487 or HOBPFJ_02488.
- FAD + Phenyl nonanoyl CoA Phe C90CoA + 2 H+ ⇌ FADH2 + Phenyl nona 2 enoyl CoA in the cytosol. Acyl CoA dehydrogenase  Phenylnonanoyl CoA, encoded by HOBPFJ_00003 or HOBPFJ_03285.
- H2O + Phenyl nona 2 enoyl CoA ⇌ 3 Hydroxyphenylnonanoyl CoA in the cytosol. 3 hydroxyacyl CoA dehydratase  3 hydroxyphenylnonanoyl CoA, encoded by HOBPFJ_00982 or HOBPFJ_05317.
- 3 Hydroxyphenylnonanoyl CoA + NAD+ → 3 Oxophenylnonanoyl CoA + H+ + NADH in the cytosol. 3 hydroxyacyl CoA dehydrogenase  3 oxophenynonanoyl CoA, encoded by HOBPFJ_05317.
- 3 Oxophenylnonanoyl CoA + CoA → Acetyl-CoA + Phenyl Heptanoyl CoA Phe C70CoA in the cytosol. Acetyl CoA C acyltransferase  3 oxophenylnonanoyl CoA, encoded by HOBPFJ_05318.
- 6 acetylthiohexanoic acid [periplasm] + ATP [cytosol] + CoA [cytosol] + H+ [periplasm] → 6 Acetylthiohexanoyl CoA [cytosol] + AMP [cytosol] + H+ [cytosol] + Diphosphate [cytosol]. Fatty acid  CoA ligase  6 acetylthiohexanoate transport via vectoral Co A coupling, encoded by HOBPFJ_01256 or HOBPFJ_02487 or HOBPFJ_02488.
- 6 Acetylthiohexanoyl CoA + FAD + 2 H+ ⇌ 6 acetylthiohex 2 enoyl CoA + FADH2 in the cytosol. Acyl CoA dehydrogenase  6 acetylthiohexanoyl CoA, encoded by HOBPFJ_00003.
- 6 acetylthiohex 2 enoyl CoA + H2O ⇌ 3 Hydroxy 6 acetylthiohexanoyl CoA in the cytosol. 3 hydroxyacyl CoA dehydratase  3 hydroxy 6 acetylthiohexanoyl CoA, encoded by HOBPFJ_00982 or HOBPFJ_05317.
- 3 Hydroxy 6 acetylthiohexanoyl CoA + NAD+ → 3 Oxo 6 acetylthiohexanoyl CoA + H+ + NADH in the cytosol. 3 hydroxyacyl CoA dehydrogenase  3 oxo 6acetylthiohexanoyl CoA, encoded by HOBPFJ_00979 or HOBPFJ_05317.
- 3 Oxo 6 acetylthiohexanoyl CoA + CoA → 4 Acetylthiobutanoyl CoA + Acetyl-CoA in the cytosol. Acetyl CoA C acyltransferase  3 oxo 6 acetylthiohexanoyl CoA, encoded by HOBPFJ_00980 or HOBPFJ_05318.
- 4 Acetylthiobutanoyl CoA + FAD + 2 H+ ⇌ 4 acetylthiobut 2 enoyl CoA + FADH2 in the cytosol. Acyl CoA dehydrogenase  4 acetylthiobutanoyl CoA, encoded by HOBPFJ_00003.
- 4 acetylthiobut 2 enoyl CoA + H2O ⇌ 3 Hydroxy 4 acetylthiobutanyl CoA in the cytosol. 3 hydroxyacyl CoA dehydratase  3 hydroxy 4 acetylthiobutanoyl CoA, encoded by HOBPFJ_00982 or HOBPFJ_05317.
- 3 hydroxy 11Z octadecenyl CoA + NAD+ → 3 oxo 11Z octadecenyl CoA + H+ + NADH in the cytosol. 3 hydroxyacyl CoA dehydrogenase  3 oxo  11Z  octadecenyl CoA, encoded by HOBPFJ_00979 or HOBPFJ_05317.
- 3 oxo 11Z octadecenyl CoA + CoA → Acetyl-CoA + Hexadecenoyl-CoA (n-C16:1CoA) in the cytosol. Acetyl CoA C acyltransferase  cis hexadec 9 enoyl CoA, encoded by HOBPFJ_00980 or HOBPFJ_05318.
- S 3 hydroxy 9Z hexadecenyl CoA + NAD+ → 3 oxo 9Z hexadecenyl CoA + H+ + NADH in the cytosol. 3 hydroxyacyl CoA dehydrogenase  3 oxo  9Z  hexadecenyl CoA, encoded by HOBPFJ_00979 or HOBPFJ_05317.
- 3 oxo 9Z hexadecenyl CoA + CoA → Acetyl-CoA + Tetradecenoyl-CoA (n-C14:1CoA) in the cytosol. Acetyl CoA C acyltransferase  cis tetradec 7 enoyl CoA, encoded by HOBPFJ_00980 or HOBPFJ_05318.
- S 3 hydroxy 7Z tetradecenyl CoA + NAD+ → 3 oxo 7Z tetradecenyl CoA + H+ + NADH in the cytosol. 3 hydroxyacyl CoA dehydrogenase  3 oxo  7Z  tetradecenyl CoA, encoded by HOBPFJ_00979 or HOBPFJ_05317.
- 3 oxo 7Z tetradecenyl CoA + CoA → Acetyl-CoA + Cis dodedec 5 enoyl CoA in the cytosol. Acetyl CoA C acyltransferase  cis dodedec 5 enoyl CoA  C121d5, encoded by HOBPFJ_00980 or HOBPFJ_05318.
- S 3 hydroxy 5Z dodedecenyl CoA + NAD+ → 3 oxo 5Z dodedecenyl CoA + H+ + NADH in the cytosol. 3 hydroxyacyl CoA dehydrogenase  3 oxo  5Z  dodedecenyl CoA, encoded by HOBPFJ_00979 or HOBPFJ_05317.
- 3 oxo 5Z dodedecenyl CoA + CoA → Acetyl-CoA + 1-decanoyl-CoA in the cytosol. Acetyl CoA C acyltransferase  cis dec 3 enoyl CoA  C101d3, encoded by HOBPFJ_00980 or HOBPFJ_05318.
- 1-decanoyl-CoA → Trans-Dec-2-enoyl-CoA + H+ in the cytosol. Decenyl coa cis trans isomerization  cis dec 3 enoyl CoA, encoded by HOBPFJ_05317.
- S 3 hydroxy 9Z octadecenyl CoA + NAD+ → 3 oxo 9Z octadecenyl CoA + H+ + NADH in the cytosol. 3 hydroxyacyl CoA dehydrogenase  3 oxo  9Z  octadecenyl CoA, encoded by HOBPFJ_00979 or HOBPFJ_05317.
- 3 oxo 9Z octadecenyl CoA + CoA → Acetyl-CoA + Cis hexadec 7 enoyl CoA in the cytosol. Acetyl CoA C acyltransferase  cis hexadec 7 enoyl CoA, encoded by HOBPFJ_00980 or HOBPFJ_05318.
- S 3 hydroxy 7Z hexadecenyl CoA + NAD+ → 3 oxo 7Z hexadecenyl CoA + H+ + NADH in the cytosol. 3 hydroxyacyl CoA dehydrogenase  3 oxo  7Z  hexadecenyl CoA, encoded by HOBPFJ_00979 or HOBPFJ_05317.
- 3 oxo 7Z hexadecenyl CoA + CoA → Acetyl-CoA + Cis tetradec 5 enoyl CoATetradecenoyl CoA n C141d5CoA in the cytosol. Acetyl CoA C acyltransferase  cis tetradec 5 enoyl CoA, encoded by HOBPFJ_00980 or HOBPFJ_05318.
- 3-hydroxy-(5Z)-dodecenoyl-CoA + NAD+ → 3 oxo 5Z tetradecenyl CoA + H+ + NADH in the cytosol. 3 hydroxyacyl CoA dehydrogenase  3 oxo  5Z  tetradecenyl CoA, encoded by HOBPFJ_00979 or HOBPFJ_05317.
- 3 oxo 5Z tetradecenyl CoA + CoA → Acetyl-CoA + Cis dodedec 3 enoyl CoAdodedecenoyl CoA n C121d3CoA in the cytosol. Acetyl CoA C acyltransferase  cis dodedec 3 enoyl CoA  C121d3, encoded by HOBPFJ_00980 or HOBPFJ_05318.
- Cis dodedec 3 enoyl CoAdodedecenoyl CoA n C121d3CoA → Trans-Dodec-2-enoyl-CoA in the cytosol. Dodecenyl coa cis trans isomerization  cis dodec 3 enoyl CoA, encoded by HOBPFJ_05317.
- S 3 hydroxy 6Z octadecenyl CoA + NAD+ → 3 oxo 6Z octadecenyl CoA + H+ + NADH in the cytosol. 3 hydroxyacyl CoA dehydrogenase  3 oxo  6Z  octadecenyl CoA, encoded by HOBPFJ_00979 or HOBPFJ_05317.
- 3 oxo 6Z octadecenyl CoA + CoA → Acetyl-CoA + Cis hexadec 4 enoyl CoA in the cytosol. Acetyl CoA C acyltransferase  cis hexadec 4 enoyl CoA, encoded by HOBPFJ_00980 or HOBPFJ_05318.
- S 3 hydroxy 4Z hexadecenyl CoA + NAD+ → 3 oxo 4Z hexadecenyl CoA + H+ + NADH in the cytosol. 3 hydroxyacyl CoA dehydrogenase  3 oxo  4Z  hexadecenyl CoA, encoded by HOBPFJ_00979 or HOBPFJ_05317.
- 3 oxo 4Z hexadecenyl CoA + CoA → Acetyl-CoA + Cis tetradec 2 enoyl CoATetradecenoyl CoA n C141 2Z CoA in the cytosol. Acetyl CoA C acyltransferase  cis tetradec 2 enoyl CoA, encoded by HOBPFJ_00980 or HOBPFJ_05318.
- Cis tetradec 2 enoyl CoATetradecenoyl CoA n C141 2Z CoA ⇌ Trans-Tetradec-2-enoyl-CoA in the cytosol. Cis trans enoyl CoA isomerase  cis tetradec 2 enoyl CoA, no gene assigned.
- S 3 hydroxy 9Z 12Z octadecedienyl CoA + NAD+ → 3 oxo 9Z 12Z octadec dienyl CoA + H+ + NADH in the cytosol. 3 hydroxyacyl CoA dehydrogenase  3 oxo  9Z 12Z  octadec dienyl CoA, encoded by HOBPFJ_00979 or HOBPFJ_05317.
- 3 oxo 9Z 12Z octadec dienyl CoA + CoA → Acetyl-CoA + Cis cis hexadec 7 10 dienoyl CoA in the cytosol. Acetyl CoA C acyltransferase  cis cis hexadec 7 10 dienoyl CoA, encoded by HOBPFJ_00980 or HOBPFJ_05318.
- 3-hydroxy-(7Z,10Z)-hexadecadienoyl-CoA + NAD+ → 3-oxo-(7Z,10Z)-hexadecadienoyl-CoA + H+ + NADH in the cytosol. 3 hydroxyacyl CoA dehydrogenase  3 oxo  7Z 10Z  hexadec dienyl CoA, encoded by HOBPFJ_00979 or HOBPFJ_05317.
- 3-oxo-(7Z,10Z)-hexadecadienoyl-CoA + CoA → Acetyl-CoA + Cis cis tetradec 5 8 dienoyl CoA in the cytosol. Acetyl CoA C acyltransferase  cis cis tetradec 5 8 dienoyl CoA, encoded by HOBPFJ_00980 or HOBPFJ_05318.
- S 3 hydroxy 5Z 8Z tetradecedienyl CoA + NAD+ → 3 oxo 5Z 8Z tetradec dienyl CoA + H+ + NADH in the cytosol. 3 hydroxyacyl CoA dehydrogenase  3 oxo  5Z 8Z  tetradec dienyl CoA, encoded by HOBPFJ_00979 or HOBPFJ_05317.
- 3 oxo 5Z 8Z tetradec dienyl CoA + CoA → Acetyl-CoA + Cis cis dodedec 3 6 dienoyl CoA in the cytosol. Acetyl CoA C acyltransferase  cis cis dodedec 3 6 dienoyl CoA, encoded by HOBPFJ_00980 or HOBPFJ_05318.
- Cis cis dodedec 3 6 dienoyl CoA → Trans cis dodedec 2 6 dienoyl CoA in the cytosol. Cis trans isomerization  cis trans isomerization  3Z 6Z dodec dienoyl CoA, encoded by HOBPFJ_05317.
- S 3 hydroxy 6Z dodedecenyl CoA + NAD+ → 3 oxo 6Z dodedecenyl CoA + H+ + NADH in the cytosol. 3 hydroxyacyl CoA dehydrogenase  3 oxo  6Z  dodedecenyl CoA, encoded by HOBPFJ_00979 or HOBPFJ_05317.
- 3 oxo 6Z dodedecenyl CoA + CoA → Acetyl-CoA + 4 cis decenoyl CoA in the cytosol. Acetyl CoA C acyltransferase  4 cis decenoyl CoA, encoded by HOBPFJ_00980 or HOBPFJ_05318.
- 3 Hydroxy 4Z decenoyl CoA + NAD+ → 3 oxo 4Z decenoyl CoA + H+ + NADH in the cytosol. 3 hydroxyacyl CoA dehydrogenase  3 oxo  4Z  decenyl CoA, encoded by HOBPFJ_00979 or HOBPFJ_05317.
- H2O + Triacylglycerol hexadecanoate → 1,2-Diacyl-sn-glycerol (dihexadecanoyl, n-C16:0) + H+ + Hexadecanoate (n-C16:0) in the extracellular space. Triacylglycerol lipase  extracellular hexadecanoate, encoded by HOBPFJ_04372.
- 1,2-Diacyl-sn-glycerol (dihexadecanoyl, n-C16:0) + H2O → 1 Acyl sn glycerol hexadecanoate + H+ + Hexadecanoate (n-C16:0) in the extracellular space. Diacyl sn glycerol lipase  extracellular hexadecanoate, encoded by HOBPFJ_04372.
- 1 Acyl sn glycerol hexadecanoate + H2O → Glycerol + H+ + Hexadecanoate (n-C16:0) in the extracellular space. Acylglycerol lipase  extracellular hexadecanoate, encoded by HOBPFJ_04372.
- H2O + Triacylglycerol octadecanoate → 1,2-Diacyl-sn-glycerol (dioctadecanoyl, n-C18:0) + H+ + Octadecanoate (n-C18:0) in the extracellular space. Triacylglycerol lipase  extracellular octadecanoate, encoded by HOBPFJ_04372.
- 1,2-Diacyl-sn-glycerol (dioctadecanoyl, n-C18:0) + H2O → 1 Acyl sn glycerol octadecanoate + H+ + Octadecanoate (n-C18:0) in the extracellular space. Diacyl sn glycerol lipase  extracellular octadecanoate, encoded by HOBPFJ_04372.
- 1 Acyl sn glycerol octadecanoate + H2O → Glycerol + H+ + Octadecanoate (n-C18:0) in the extracellular space. Acylglycerol lipase  extracellular octadecanoate, encoded by HOBPFJ_04372.
- H2O + Triacylglycerol nC181d9 → 1 2 Diacyl sn glycerol nC181d9 + H+ + Octadecenoate (n-C18:1) in the extracellular space. Triacylglycerol lipase  extracellular nC181d9, encoded by HOBPFJ_04372.
- 1 2 Diacyl sn glycerol nC181d9 + H2O → 1 Acyl sn glycerol nC181d9 + H+ + Octadecenoate (n-C18:1) in the extracellular space. Diacyl sn glycerol lipase  extracellular nC181d9, encoded by HOBPFJ_04372.
- 1 Acyl sn glycerol nC181d9 + H2O → Glycerol + H+ + Octadecenoate (n-C18:1) in the extracellular space. Acylglycerol lipase  extracellular nC181d9, encoded by HOBPFJ_04372.
- H2O + Triacylglycerol nC182d9d12 → 1 2 Diacyl sn glycerol nC182d9d12 + H+ + Linoleic acid (all cis C18:2) n-6 in the extracellular space. Triacylglycerol lipase  extracellular nC181d9d12, encoded by HOBPFJ_04372.
- 1 2 Diacyl sn glycerol nC182d9d12 + H2O → 1 Acyl sn glycerol nC182d9d12 + H+ + Linoleic acid (all cis C18:2) n-6 in the extracellular space. Diacyl sn glycerol lipase  extracellular nC181d9d12, encoded by HOBPFJ_04372.
- 1 Acyl sn glycerol nC182d9d12 + H2O → Glycerol + H+ + Linoleic acid (all cis C18:2) n-6 in the extracellular space. Acylglycerol lipase  extracellular nC181d9d12, encoded by HOBPFJ_04372.

Subsystem: Fatty Acid Metabolism